Metabolic pathways - Listeria ivanovii subsp. londoniensis WSLC 30151 (part 4 of 6)
KEGG pathway lio01100
Organism: Listeria ivanovii subsp. londoniensis WSLC 30151 (Prokaryotes > Bacteria > Bacilli > Listeria)
The steps and any description are KEGG's general ones. This genome's genes are matched to them by orthology.

## Galactose degradation, Leloir pathway, galactose => alpha-D-glucose-1P (module M00632, partly present)
Step 3: alpha-D-Galactose 1-phosphate + UDP-glucose <=> UDP-alpha-D-galactose + D-Glucose 1-phosphate. Reaction R00955. No gene is listed for this step.
Step 4: UDP-alpha-D-galactose <=> UDP-glucose. UDP-glucose <=> UDP-alpha-D-galactose (R00291, EC 5.1.3.2). Catalysed by UDP-glucose 4-epimerase: JL53_13275.

## Guanine ribonucleotide degradation, GMP => Urate (module M00959, partly present)
Step 1: GMP <=> Guanosine. GMP + H2O <=> Guanosine + Orthophosphate (R01227, EC 3.1.3.5). Catalysed by 5'-nucleotidase: JL53_01115.
Step 2: Guanosine <=> Guanine. Guanosine + Orthophosphate <=> Guanine + alpha-D-Ribose 1-phosphate (R02147, EC 2.4.2.1). Catalysed by purine-nucleoside phosphorylase: JL53_10855; purine-nucleoside phosphorylase: JL53_10350.
Step 3: Guanine <=> Xanthine. Reaction R01676. No gene is listed for this step.
Step 4: Xanthine <=> Urate. Reaction R02103 or R02107. No gene is listed for this step.

## GDP-Man biosynthesis, Fru-6P => GDP-Man (module M01000, partly present)
Step 1: D-Fructose 6-phosphate <=> D-Mannose 6-phosphate. D-Mannose 6-phosphate <=> D-Fructose 6-phosphate (R00772, EC 5.3.1.8). Catalysed by mannose-6-phosphate isomerase: JL53_11705.
Step 2: D-Mannose 6-phosphate <=> D-Mannose 1-phosphate (R01818, EC 5.4.2.8). Catalysed by phosphomannomutase: JL53_04985.
Step 3: D-Mannose 1-phosphate <=> GDP-mannose. Reaction R00885. No gene is listed for this step.

## Further reactions
  3-Oxohexanoyl-CoA <=> Butanoyl-CoA + Acetyl-CoA. Acetyl-CoA + Butanoyl-CoA <=> CoA + 3-Oxohexanoyl-CoA (R01177, EC 2.3.1.9). Catalysed by acetyl-CoA C-acetyltransferase: JL53_07905.
  Propenoyl-CoA <=> Propanoyl-CoA. Propanoyl-CoA + NADP+ <=> Propenoyl-CoA + NADPH + H+ (R00919, EC 1.3.1.-). Catalysed by acrylyl-CoA reductase (NADPH): JL53_04465.
  Fumarate <=> (S)-Malate. (S)-Malate <=> Fumarate + H2O (R01082, EC 4.2.1.2). Catalysed by fumarate hydratase, class II: JL53_12295.
  Catechol <=> 2-Hydroxymuconate semialdehyde. Catechol + Oxygen <=> 2-Hydroxymuconate semialdehyde (R00816, EC 1.13.11.2). Catalysed by catechol 2,3-dioxygenase: JL53_03890.
  2-Hydroxymuconate <=> gamma-Oxalocrotonate (R03966, EC 5.3.2.6). Catalysed by 4-oxalocrotonate tautomerase: JL53_13735.
  Acetaldehyde <=> Acetyl-CoA. Acetaldehyde + CoA + NAD+ <=> Acetyl-CoA + NADH + H+ (R00228, EC 1.2.1.10). Catalysed by acetaldehyde dehydrogenase / alcohol dehydrogenase: JL53_09035.
  4-Methylcatechol <=> 2-Hydroxy-5-methyl-cis,cis-muconic semialdehyde. 4-Methylcatechol + Oxygen <=> 2-Hydroxy-5-methyl-cis,cis-muconic semialdehyde (R05295, EC 1.13.11.2). Catalysed by catechol 2,3-dioxygenase: JL53_03890.
  2-Hydroxy-5-methyl-cis,cis-muconate <=> 2-Oxo-5-methyl-cis-muconate (R05389, EC 5.3.2.6). Catalysed by 4-oxalocrotonate tautomerase: JL53_13735.
  Propanal <=> Propanoyl-CoA. Propanal + NAD+ + CoA <=> Propanoyl-CoA + NADH + H+ (R09097, EC 1.2.1.87). Catalysed by propionaldehyde dehydrogenase: JL53_06475.
  Pyruvate <=> Phosphoenolpyruvate. ATP + Pyruvate + Orthophosphate <=> AMP + Phosphoenolpyruvate + Diphosphate (R00206, EC 2.7.9.1). Catalysed by pyruvate, orthophosphate dikinase: JL53_10405.
  Pyruvate <=> Oxaloacetate. ATP + Pyruvate + HCO3- <=> ADP + Orthophosphate + Oxaloacetate (R00344, EC 6.4.1.1). Catalysed by pyruvate carboxylase: JL53_06105.
  2-Oxoglutarate <=> L-Glutamate. L-Glutamate + NADP+ + H2O <=> 2-Oxoglutarate + Ammonia + NADPH + H+ (R00248, EC 1.4.1.13, 1.4.1.4). Catalysed by glutamate dehydrogenase (NADP+): JL53_03055; glutamate synthase (NADPH) large chain: JL53_09680; glutamate synthase (NADPH) small chain: JL53_09675.
  5'-Methylthioadenosine <=> 5-Methylthio-D-ribose. 5'-Methylthioadenosine + H2O <=> Adenine + 5-Methylthio-D-ribose (R01401, EC 3.2.2.9). Catalysed by adenosylhomocysteine nucleosidase: JL53_08295.
  15-cis-Phytoene <=> all-trans-Phytofluene. 15-cis-Phytoene + Acceptor <=> all-trans-Phytofluene + Reduced acceptor (R09692, EC 1.3.99.28, 1.3.99.29, 1.3.99.31). Catalysed by phytoene desaturase: JL53_05745.
  all-trans-Phytofluene <=> all-trans-zeta-Carotene. all-trans-Phytofluene + Acceptor <=> all-trans-zeta-Carotene + Reduced acceptor (R04787, EC 1.3.99.28, 1.3.99.29, 1.3.99.31). Catalysed by phytoene desaturase: JL53_05745.
  all-trans-zeta-Carotene <=> all-trans-Neurosporene. all-trans-zeta-Carotene + Reduced acceptor + Oxygen <=> all-trans-Neurosporene + 2 H2O + Acceptor (R04798, EC 1.3.99.26, 1.3.99.28, 1.3.99.31). Catalysed by phytoene desaturase: JL53_05745.
  all-trans-Neurosporene <=> Lycopene. all-trans-Neurosporene + Reduced acceptor + Oxygen <=> Lycopene + Acceptor + 2 H2O (R04800, EC 1.3.99.26, 1.3.99.31). Catalysed by phytoene desaturase: JL53_05745.
  CTP + D-Ribitol 5-phosphate <=> CDP-ribitol. CTP + D-Ribitol 5-phosphate <=> Diphosphate + CDP-ribitol (R02921, EC 2.7.7.40). Catalysed by D-ribitol-5-phosphate cytidylyltransferase: JL53_06170.
  5-Oxopentanoate <=> Glutarate. 5-Oxopentanoate + NAD+ + H2O <=> Glutarate + NADH + H+ (R02401, EC 1.2.1.20). Catalysed by succinate-semialdehyde dehydrogenase / glutarate-semialdehyde dehydrogenase: gabD.
  D-Glycerate <=> 2-Phospho-D-glycerate. D-Glycerate + ATP <=> 2-Phospho-D-glycerate + ADP (R08572, EC 2.7.1.165). Catalysed by glycerate 2-kinase: JL53_00095.
  Uridine <=> alpha-D-Ribose 1-phosphate. Uridine + Orthophosphate <=> Uracil + alpha-D-Ribose 1-phosphate (R01876, EC 2.4.2.2). Catalysed by pyrimidine-nucleoside phosphorylase: deoA (JL53_11055).
  D-Ribulose 1-phosphate <=> Glycerone phosphate. D-Ribulose 1-phosphate <=> Glycerone phosphate + Glycolaldehyde (R12696, EC 4.1.2.17). Catalysed by L-fuculose-phosphate aldolase: JL53_11620.
  5-Amino-6-(5'-phospho-D-ribitylamino)uracil <=> 5-Amino-6-(1-D-ribitylamino)uracil. 5-Amino-6-(5'-phospho-D-ribitylamino)uracil + H2O <=> 5-Amino-6-(1-D-ribitylamino)uracil + Orthophosphate (R07280, EC 3.1.3.104). Catalysed by 5-amino-6-(5-phospho-D-ribitylamino)uracil phosphatase: JL53_12470.
  Riboflavin <=> FMN. ATP + Riboflavin <=> ADP + FMN (R00549, EC 2.7.1.26). Catalysed by riboflavin kinase / FMN adenylyltransferase: JL53_07425.
  FMN <=> FAD. ATP + FMN <=> Diphosphate + FAD (R00161, EC 2.7.7.2). Catalysed by riboflavin kinase / FMN adenylyltransferase: JL53_07425.
  Adenylyl-[sulfur-carrier protein] <=> Thiocarboxy-[sulfur-carrier protein]. [Enzyme]-S-sulfanylcysteine + Adenylyl-[sulfur-carrier protein] + Reduced acceptor <=> AMP + Thiocarboxy-[sulfur-carrier protein] + [Enzyme]-cysteine + Acceptor (R07461, EC 2.8.1.4). Catalysed by tRNA uracil 4-sulfurtransferase: JL53_08805.
  4-Amino-5-hydroxymethyl-2-methylpyrimidine diphosphate + 2-(2-Carboxy-4-methylthiazol-5-yl)ethyl phosphate <=> Thiamin monophosphate. 4-Amino-5-hydroxymethyl-2-methylpyrimidine diphosphate + 2-(2-Carboxy-4-methylthiazol-5-yl)ethyl phosphate <=> Thiamin monophosphate + Diphosphate + CO2 (R10712, EC 2.5.1.3). Catalysed by thiamine-phosphate pyrophosphorylase: JL53_02010.
  2-Methoxy-6-all-trans-polyprenyl-1,4-benzoquinol <=> 5-Methoxy-2-methyl-3-(all-trans-polyprenyl)benzene-1,4-diol. S-Adenosyl-L-methionine + 2-Methoxy-6-all-trans-polyprenyl-1,4-benzoquinol <=> S-Adenosyl-L-homocysteine + 5-Methoxy-2-methyl-3-(all-trans-polyprenyl)benzene-1,4-diol (R09737, EC 2.1.1.201). Catalysed by demethylmenaquinone methyltransferase / 2-methoxy-6-polyprenyl-1,4-benzoquinol methylase: JL53_10740.
  Xylitol <=> D-Xylulose. Xylitol + NAD+ <=> D-Xylulose + NADH + H+ (R01896, EC 1.1.1.14). Catalysed by L-iditol 2-dehydrogenase: JL53_14255, JL53_14260.
  D-Xylulose <=> D-Xylulose 5-phosphate. ATP + D-Xylulose <=> ADP + D-Xylulose 5-phosphate (R01639, EC 2.7.1.17). Catalysed by xylulokinase: JL53_03145.
  L-Leucine <=> 4-Methyl-2-oxopentanoate. L-Leucine + 2-Oxoglutarate <=> 4-Methyl-2-oxopentanoate + L-Glutamate (R01090, EC 2.6.1.42). Catalysed by branched-chain amino acid aminotransferase: JL53_05640.
  4-Methyl-2-oxopentanoate + Thiamin diphosphate <=> 3-Methyl-1-hydroxybutyl-ThPP + CO2 (R07601, EC 1.2.4.4). Catalysed by 2-oxoisovalerate dehydrogenase E1 component subunit alpha: JL53_07640; 2-oxoisovalerate dehydrogenase E1 component subunit beta: JL53_07645.
  3-Methyl-1-hydroxybutyl-ThPP + Enzyme N6-(lipoyl)lysine <=> [Dihydrolipoyllysine-residue (2-methylpropanoyl)transferase] S-(3-methylbutanoyl)dihydrolipoyllysine + Thiamin diphosphate (R07602, EC 1.2.4.4). Catalysed by 2-oxoisovalerate dehydrogenase E1 component subunit alpha: JL53_07640; 2-oxoisovalerate dehydrogenase E1 component subunit beta: JL53_07645.
  [Dihydrolipoyllysine-residue (2-methylpropanoyl)transferase] S-(3-methylbutanoyl)dihydrolipoyllysine <=> 3-Methylbutanoyl-CoA + Enzyme N6-(dihydrolipoyl)lysine. 3-Methylbutanoyl-CoA + Enzyme N6-(dihydrolipoyl)lysine <=> CoA + [Dihydrolipoyllysine-residue (2-methylpropanoyl)transferase] S-(3-methylbutanoyl)dihydrolipoyllysine (R04097, EC 2.3.1.168). Catalysed by 2-oxoisovalerate dehydrogenase E2 component (dihydrolipoyl transacylase): JL53_07650.
  Oxaloacetate <=> L-Aspartate. L-Aspartate + 2-Oxoglutarate <=> Oxaloacetate + L-Glutamate (R00355, EC 2.6.1.1). Catalysed by aspartate aminotransferase: JL53_10575.
  Anthraniloyl-CoA <=> 2-Methylquinolin-4-ol. Anthraniloyl-CoA + 2 Malonyl-CoA <=> 2-Methylquinolin-4-ol + 3 CO2 + 3 CoA (R12049, EC 2.3.1.-). Catalysed by acyl carrier protein: JL53_10080.
  Indoleglycerol phosphate <=> Indole. Indoleglycerol phosphate <=> Indole + D-Glyceraldehyde 3-phosphate (R02340, EC 4.2.1.20). Catalysed by tryptophan synthase alpha chain: JL53_09000; tryptophan synthase beta chain: JL53_09005.
  Acetate <=> Acetyl-CoA. ATP + Acetate + CoA <=> AMP + Diphosphate + Acetyl-CoA (R00235, EC 6.2.1.1). Catalysed by acetyl-CoA synthetase: JL53_14735.
  5,10-Methylenetetrahydrofolate <=> 5-Methyltetrahydrofolate. 5-Methyltetrahydrofolate + NAD+ <=> 5,10-Methylenetetrahydrofolate + NADH + H+ (R07168, EC 1.5.1.54). Catalysed by methionine synthase / methylenetetrahydrofolate reductase (NADH): JL53_09250.
  2-Oxo-3-hydroxy-4-phosphobutanoate <=> O-Phospho-4-hydroxy-L-threonine. O-Phospho-4-hydroxy-L-threonine + 2-Oxoglutarate <=> 2-Oxo-3-hydroxy-4-phosphobutanoate + L-Glutamate (R05085, EC 2.6.1.52). Catalysed by phosphoserine aminotransferase: JL53_00060.
  IMP <=> Inosine. IMP + H2O <=> Inosine + Orthophosphate (R01126, EC 3.1.3.5). Catalysed by 5'-nucleotidase: JL53_01115.
  AMP <=> Adenosine. AMP + H2O <=> Adenosine + Orthophosphate (R00183, EC 3.1.3.5). Catalysed by 5'-nucleotidase: JL53_01115.
  Inosine <=> Hypoxanthine. Inosine + Orthophosphate <=> Hypoxanthine + alpha-D-Ribose 1-phosphate (R01863, EC 2.4.2.1). Catalysed by purine-nucleoside phosphorylase: JL53_10855; purine-nucleoside phosphorylase: JL53_10350.
  Thiamin monophosphate <=> Thiamine. Thiamin monophosphate + H2O <=> Thiamine + Orthophosphate (R02135, EC 3.1.3.100). Catalysed by ribosome biogenesis GTPase / thiamine phosphate phosphatase: JL53_07440, JL53_10145.
  Thiamine <=> Thiamin diphosphate. ATP + Thiamine <=> AMP + Thiamin diphosphate (R00619, EC 2.7.6.2). Catalysed by thiamine pyrophosphokinase: JL53_10135.
  3-Ureidopropionate <=> beta-Alanine. 3-Ureidopropionate + H2O <=> beta-Alanine + CO2 + Ammonia (R00905, EC 3.5.1.6). Catalysed by beta-ureidopropionase / N-carbamoyl-L-amino-acid hydrolase: JL53_02890.
  (R)-3-Ureidoisobutyrate <=> (R)-3-Amino-2-methylpropanoate. (R)-3-Ureidoisobutyrate + H2O <=> (R)-3-Amino-2-methylpropanoate + CO2 + Ammonia (R04666, EC 3.5.1.6). Catalysed by beta-ureidopropionase / N-carbamoyl-L-amino-acid hydrolase: JL53_02890.
  L-Threonine <=> 2-Oxobutanoate. L-Threonine <=> 2-Oxobutanoate + Ammonia (R00996, EC 4.3.1.19). Catalysed by threonine dehydratase: JL53_11035.
  Ammonia <=> L-Glutamine. ATP + L-Glutamate + Ammonia <=> ADP + Orthophosphate + L-Glutamine (R00253, EC 6.3.1.2). Catalysed by glutamine synthetase: JL53_07275.
  3-Oxopropanoate <=> Acetyl-CoA. 3-Oxopropanoate + CoA + NAD+ <=> Acetyl-CoA + CO2 + NADH + H+ (R00705, EC 1.2.1.18, 1.2.1.27). Catalysed by malonate-semialdehyde dehydrogenase (acetylating) / methylmalonate-semialdehyde dehydrogenase: JL53_02255.
  3-Oxopropanoate <=> Acetyl-CoA. 3-Oxopropanoate + CoA + NADP+ <=> Acetyl-CoA + CO2 + NADPH + H+ (R00706, EC 1.2.1.18). Catalysed by malonate-semialdehyde dehydrogenase (acetylating) / methylmalonate-semialdehyde dehydrogenase: JL53_02255.
  O-Phospho-L-homoserine <=> L-Threonine. O-Phospho-L-homoserine + H2O <=> L-Threonine + Orthophosphate (R01466, EC 4.2.3.1). Catalysed by threonine synthase: JL53_13630.
  Reduced FMN <=> FMN. Reduced FMN + NAD+ <=> FMN + NADH + H+ (R05705, EC 1.5.1.39). Catalysed by FMN reductase [NAD(P)H]: JL53_11710.
  Ascorbate <=> L-Ascorbate 6-phosphate. Protein N(pi)-phospho-L-histidine + Ascorbate <=> Protein histidine + L-Ascorbate 6-phosphate (R07671, EC 2.7.1.194). Catalysed by ascorbate PTS system EIIA or EIIAB component: JL53_14185; ascorbate PTS system EIIB component: JL53_14180; ascorbate PTS system EIIC component: JL53_14175.
  L-Ribulose 5-phosphate <=> D-Xylulose 5-phosphate (R05850, EC 5.1.3.4). Catalysed by L-ribulose-5-phosphate 4-epimerase: araD (JL53_03030).
  L-Serine <=> Pyruvate. L-Serine <=> Pyruvate + Ammonia (R00220, EC 4.3.1.17, 4.3.1.19). Catalysed by L-serine dehydratase: JL53_10110, JL53_10115; threonine dehydratase: JL53_11035.
  L-Glutamate + L-Cysteine <=> gamma-L-Glutamyl-L-cysteine. ATP + L-Glutamate + L-Cysteine <=> ADP + Orthophosphate + gamma-L-Glutamyl-L-cysteine (R00894, EC 6.3.2.2). Catalysed by glutamate---cysteine ligase: JL53_15030.
  Decaprenol phosphate + UDP-N-acetyl-D-glucosamine <=> GlcNAc-pyrophosphoryldecaprenol. UDP-N-acetyl-D-glucosamine + Decaprenol phosphate <=> UMP + GlcNAc-pyrophosphoryldecaprenol (R12075, EC 2.7.8.35). Catalysed by UDP-GlcNAc:undecaprenyl-phosphate/decaprenyl-phosphate GlcNAc-1-phosphate transferase: JL53_05525, JL53_13495.
  1D-myo-Inositol 3-phosphate <=> myo-Inositol. 1D-myo-Inositol 3-phosphate + H2O <=> myo-Inositol + Orthophosphate (R01187, EC 3.1.3.25). Catalysed by myo-inositol-1(or 4)-monophosphatase: JL53_06070.
  1-Acyl-sn-glycerol 3-phosphate <=> Phosphatidate. Phosphatidate + CoA <=> 1-Acyl-sn-glycerol 3-phosphate + Acyl-CoA (R02241, EC 2.3.1.51). Catalysed by 1-acyl-sn-glycerol-3-phosphate acyltransferase: JL53_09100.
  (S)-1-Pyrroline-5-carboxylate <=> L-Proline. L-Proline + NAD+ <=> (S)-1-Pyrroline-5-carboxylate + NADH + H+ (R01248, EC 1.5.1.2). Catalysed by pyrroline-5-carboxylate reductase: JL53_02395, JL53_07715.
  N-Acetylmuramic acid 6-phosphate <=> N-Acetylmuramate. N-Acetylmuramic acid 6-phosphate + H2O <=> N-Acetylmuramate + Orthophosphate (R11785, EC 3.1.3.105). Catalysed by N-acetyl-D-muramate 6-phosphate phosphatase: JL53_14840.
  Phosphatidate <=> CDP-diacylglycerol. CTP + Phosphatidate <=> Diphosphate + CDP-diacylglycerol (R01799, EC 2.7.7.41). Catalysed by phosphatidate cytidylyltransferase: JL53_07360.
  L-Arogenate <=> L-Phenylalanine. L-Arogenate <=> L-Phenylalanine + H2O + CO2 (R00691, EC 4.2.1.51). Catalysed by prephenate dehydratase: JL53_08515.
  D-Glucose 1-phosphate <=> D-Glucose 6-phosphate (R08639, EC 5.4.2.2). Catalysed by phosphoglucomutase: JL53_13265.
  UDP-N-acetyl-alpha-D-glucosamine <=> UDP-N-acetyl-D-mannosamine (R00420, EC 5.1.3.14). Catalysed by UDP-N-acetylglucosamine 2-epimerase (non-hydrolysing): JL53_13585.
  D-Ribose 5-phosphate <=> 5-Phospho-alpha-D-ribose 1-diphosphate. ATP + D-Ribose 5-phosphate <=> AMP + 5-Phospho-alpha-D-ribose 1-diphosphate (R01049, EC 2.7.6.1). Catalysed by ribose-phosphate pyrophosphokinase: JL53_01390, JL53_02690.
  D-Ribose 5-phosphate + D-Glyceraldehyde 3-phosphate + L-Glutamine <=> Pyridoxal phosphate. D-Ribose 5-phosphate + D-Glyceraldehyde 3-phosphate + L-Glutamine <=> Pyridoxal phosphate + L-Glutamate + 3 H2O + Orthophosphate (R10089, EC 4.3.3.6). Catalysed by pyridoxal 5'-phosphate synthase pdxS subunit: JL53_11655; pyridoxal 5'-phosphate synthase pdxT subunit: JL53_11660.
  2-Oxoadipate <=> Glutaryl-CoA. 2-Oxoadipate + CoA + NAD+ <=> Glutaryl-CoA + CO2 + NADH + H+ (R01933, EC 1.2.1.-). Catalysed by dihydrolipoyl dehydrogenase: JL53_06020, JL53_07635.
  Malonyl-[acyl-carrier protein] + Hexadecanoyl-[acp] <=> 3-Oxostearoyl-[acp]. Hexadecanoyl-[acp] + Malonyl-[acyl-carrier protein] <=> 3-Oxostearoyl-[acp] + Acyl-carrier protein + CO2 (R07762, EC 2.3.1.179). Catalysed by 3-oxoacyl-[acyl-carrier-protein] synthase II: JL53_12175.
  3-Oxostearoyl-[acp] <=> (3R)-3-Hydroxyoctadecanoyl-[acyl-carrier protein]. 3-Oxostearoyl-[acp] + NADPH + H+ <=> (3R)-3-Hydroxyoctadecanoyl-[acyl-carrier protein] + NADP+ (R07763, EC 1.1.1.100). Catalysed by 3-oxoacyl-[acyl-carrier protein] reductase: JL53_02480, fabG, JL53_10085.
  (3R)-3-Hydroxyoctadecanoyl-[acyl-carrier protein] <=> (2E)-Octadecenoyl-[acp]. (3R)-3-Hydroxyoctadecanoyl-[acyl-carrier protein] <=> (2E)-Octadecenoyl-[acp] + H2O (R07764, EC 2.3.1.-, 4.2.1.-). Catalysed by 3-hydroxyacyl-[acyl-carrier-protein] dehydratase: JL53_13520.
  (2E)-Octadecenoyl-[acp] <=> Octadecanoyl-[acyl-carrier protein]. (2E)-Octadecenoyl-[acp] + NADH + H+ <=> Octadecanoyl-[acyl-carrier protein] + NAD+ (R07765, EC 1.3.1.9). Catalysed by enoyl-[acyl-carrier protein] reductase I: JL53_05595; enoyl-[acyl-carrier protein] reductase II: JL53_04730.
  Octanoic acid <=> [Lipoyl-carrier protein E2]-N6-octanoyl-L-lysine. ATP + Octanoic acid + Lipoyl-carrier protein E2 <=> [Lipoyl-carrier protein E2]-N6-octanoyl-L-lysine + AMP + Diphosphate (R12429, EC 6.3.1.20). Catalysed by lipoate---protein ligase: JL53_04420, JL53_05365.
  CoA <=> Acyl-carrier protein. CoA + Apo-[acyl-carrier protein] <=> Adenosine 3',5'-bisphosphate + Acyl-carrier protein (R01625, EC 2.7.8.7). Catalysed by holo-[acyl-carrier protein] synthase: JL53_05115.
  Propanoyl-CoA <=> Propanoyl phosphate. Propanoyl-CoA + Orthophosphate <=> Propanoyl phosphate + CoA (R00921, EC 2.3.1.222, 2.3.1.8). Catalysed by phosphate acetyltransferase: eutD; phosphate propanoyltransferase: JL53_06450; putative phosphotransacetylase: JL53_06560.
  Propanoyl-CoA <=> Enzyme N6-(S-propyldihydrolipoyl)lysine. Propanoyl-CoA + Enzyme N6-(dihydrolipoyl)lysine <=> CoA + Enzyme N6-(S-propyldihydrolipoyl)lysine (R10998, EC 2.3.1.168). Catalysed by 2-oxoisovalerate dehydrogenase E2 component (dihydrolipoyl transacylase): JL53_07650.
  L-Glutamate <=> L-Glutamine. L-Glutamine + H2O <=> L-Glutamate + Ammonia (R00256, EC 3.5.1.2, 6.3.5.5). Catalysed by carbamoyl-phosphate synthase large subunit: JL53_10245; carbamoyl-phosphate synthase small subunit: JL53_10250; phosphoribosylformylglycinamidine synthase subunit PurQ / glutaminase: JL53_09865.
  2-Oxoglutaramate <=> 2-Oxoglutarate. 2-Oxoglutaramate + H2O <=> 2-Oxoglutarate + Ammonia (R00269, EC 3.5.1.3). Catalysed by omega-amidase: JL53_01895.
  L-Glutamate <=> D-Glutamate (R00260, EC 5.1.1.3). Catalysed by glutamate racemase: JL53_06865.
  2-Oxoglutarate <=> L-Glutamate. 2 L-Glutamate + NADP+ <=> L-Glutamine + 2-Oxoglutarate + NADPH + H+ (R00114, EC 1.4.1.13). Catalysed by glutamate synthase (NADPH) large chain: JL53_09680; glutamate synthase (NADPH) small chain: JL53_09675.
  (4R)-4-Hydroxy-2-oxoglutarate <=> L-erythro-4-Hydroxyglutamate. L-erythro-4-Hydroxyglutamate + 2-Oxoglutarate <=> (4R)-4-Hydroxy-2-oxoglutarate + L-Glutamate (R05052, EC 2.6.1.1). Catalysed by aspartate aminotransferase: JL53_10575.
  (4R)-4-Hydroxy-2-oxoglutarate <=> L-erythro-4-Hydroxyglutamate. D-Aspartate + (4R)-4-Hydroxy-2-oxoglutarate <=> Oxaloacetate + L-erythro-4-Hydroxyglutamate (R05053, EC 2.6.1.21). Catalysed by D-alanine transaminase: JL53_08960.
  Pyridoxine <=> Pyridoxine phosphate. ATP + Pyridoxine <=> ADP + Pyridoxine phosphate (R01909, EC 2.7.1.35). Catalysed by pyridoxine kinase: JL53_03955.
  Ammonia <=> Carbamoyl phosphate. ATP + Ammonia + HCO3- <=> ADP + Carbamoyl phosphate + H2O (R00150, EC 2.7.2.2). Catalysed by carbamate kinase: JL53_00375.
  Acetate <=> Acetyl adenylate. ATP + Acetate <=> Diphosphate + Acetyl adenylate (R00316, EC 6.2.1.1). Catalysed by acetyl-CoA synthetase: JL53_14735.
  Acetyl adenylate <=> Acetyl-CoA. Acetyl adenylate + CoA <=> AMP + Acetyl-CoA (R00236, EC 6.2.1.1). Catalysed by acetyl-CoA synthetase: JL53_14735.
  (S)-Lactate <=> Lactoyl-CoA. Lactoyl-CoA + Propanoate <=> (S)-Lactate + Propanoyl-CoA (R01449, EC 2.8.3.1). Catalysed by propionate CoA-transferase: JL53_12030.
  Pyruvate <=> Acetyl phosphate. Pyruvate + Orthophosphate + Oxygen <=> Acetyl phosphate + Hydrogen peroxide + CO2 (R00207, EC 1.2.3.3). Catalysed by pyruvate oxidase: JL53_04255.
  Acetyl phosphate <=> Acetate. Acetyl phosphate + H2O <=> Acetate + Orthophosphate (R00317, EC 3.6.1.7). Catalysed by acylphosphatase: JL53_07685.
  Pyruvate <=> Acetyl-CoA. Acetyl-CoA + Formate <=> CoA + Pyruvate (R00212, EC 2.3.1.54). Catalysed by formate C-acetyltransferase: JL53_07810, JL53_10670.
  Pyruvate <=> (S)-Lactate. (S)-Lactate + NAD+ <=> Pyruvate + NADH + H+ (R00703, EC 1.1.1.27). Catalysed by L-lactate dehydrogenase: JL53_01440, ldh (JL53_08505), JL53_09195.
  Pyruvate <=> L-Cysteine. L-Cysteine + H2O <=> Hydrogen sulfide + Pyruvate + Ammonia (R00782, EC 4.4.1.13). Catalysed by cysteine-S-conjugate beta-lyase: JL53_09255; cysteine-S-conjugate beta-lyase: JL53_12730.
  L-Cystine <=> Thiocysteine. L-Cystine + H2O <=> Pyruvate + Ammonia + Thiocysteine (R02408, EC 4.4.1.13). Catalysed by cysteine-S-conjugate beta-lyase: JL53_09255; cysteine-S-conjugate beta-lyase: JL53_12730.
  L-Cysteate <=> 3-Sulfopyruvate. L-Cysteate + 2-Oxoglutarate <=> 3-Sulfopyruvate + L-Glutamate (R02433, EC 2.6.1.1). Catalysed by aspartate aminotransferase: JL53_10575.
  Pyruvate <=> D-Alanine. D-Alanine + 2-Oxoglutarate <=> Pyruvate + D-Glutamate (R01148, EC 2.6.1.21). Catalysed by D-alanine transaminase: JL53_08960.
  D-Alanine <=> D-Alanyl-D-alanine. ATP + 2 D-Alanine <=> ADP + Orthophosphate + D-Alanyl-D-alanine (R01150, EC 6.3.2.4). Catalysed by D-alanine-D-alanine ligase: ddl (JL53_04935).
  D-Alanine <=> O-D-Alanyl-poly(ribitol phosphate). ATP + D-Alanine + Poly(ribitol phosphate) <=> AMP + Diphosphate + O-D-Alanyl-poly(ribitol phosphate) (R02718, EC 6.1.1.13). Catalysed by D-alanine--poly(phosphoribitol) ligase subunit 1: JL53_05615; D-alanine--poly(phosphoribitol) ligase subunit 2: JL53_05605.
  Pyruvate <=> D-Alanine. D-Amino acid + Pyruvate <=> 2-Oxo acid + D-Alanine (R01344, EC 2.6.1.21). Catalysed by D-alanine transaminase: JL53_08960.
  3-Sulfinylpyruvate <=> 3-Sulfino-L-alanine. 3-Sulfino-L-alanine + 2-Oxoglutarate <=> 3-Sulfinylpyruvate + L-Glutamate (R02619, EC 2.6.1.1). Catalysed by aspartate aminotransferase: JL53_10575.
  L-Cysteine + [Enzyme]-cysteine <=> [Enzyme]-S-sulfanylcysteine. [Enzyme]-cysteine + L-Cysteine <=> [Enzyme]-S-sulfanylcysteine + L-Alanine (R07460, EC 2.8.1.7). Catalysed by cysteine desulfurase: JL53_08390, JL53_08810, JL53_11200.
  3-Sulfino-L-alanine <=> Hypotaurine. 3-Sulfino-L-alanine <=> Hypotaurine + CO2 (R02466, EC 4.1.1.15). Catalysed by glutamate decarboxylase: JL53_12605, JL53_13035.
  Taurine <=> L-Cysteate. L-Cysteate <=> Taurine + CO2 (R01682, EC 4.1.1.15). Catalysed by glutamate decarboxylase: JL53_12605, JL53_13035.
  Mercaptopyruvate <=> L-Cysteine. L-Cysteine + 2-Oxoglutarate <=> Mercaptopyruvate + Glutamate (R00896, EC 2.6.1.1). Catalysed by aspartate aminotransferase: JL53_10575.
  Methylglyoxal <=> Hydroxyacetone. Methylglyoxal + NADPH + H+ <=> Hydroxyacetone + NADP+ (R02528, EC 1.1.1.-). Catalysed by NADP-dependent alcohol dehydrogenase: JL53_02955.
  Phosphoenolpyruvate <=> Pyruvate. Nucleoside triphosphate + Pyruvate <=> NDP + Phosphoenolpyruvate (R02320, EC 2.7.1.40). Catalysed by pyruvate kinase: JL53_08690.
  Oxaloacetate <=> L-Aspartate. L-Aspartate + H2O + Oxygen <=> Oxaloacetate + Ammonia + Hydrogen peroxide (R00357, EC 1.4.3.16). Catalysed by L-aspartate oxidase: JL53_11205.
  L-Threonine <=> L-Threonine O-3-phosphate. L-Threonine + ATP <=> L-Threonine O-3-phosphate + ADP (R06531, EC 2.7.1.177). Catalysed by L-threonine kinase: JL53_06500.
  L-Threonine O-3-phosphate <=> D-1-Aminopropan-2-ol O-phosphate. L-Threonine O-3-phosphate <=> D-1-Aminopropan-2-ol O-phosphate + CO2 (R06530, EC 4.1.1.81). Catalysed by threonine-phosphate decarboxylase: JL53_06495.
  2-Oxoglutarate <=> Succinyl-CoA. 2-Oxoglutarate + CoA + NAD+ <=> Succinyl-CoA + CO2 + NADH + H+ (R08549, EC 1.2.1.105). Catalysed by dihydrolipoyl dehydrogenase: JL53_06020, JL53_07635.
  D-Glutamate <=> D-Glutamine. D-Glutamine + H2O <=> D-Glutamate + Ammonia (R01579, EC 3.5.1.2). Catalysed by phosphoribosylformylglycinamidine synthase subunit PurQ / glutaminase: JL53_09865.
  2-Hydroxy-6-oxoocta-2,4,7-trienoate <=> 3-Vinylcatechol. 3-Vinylcatechol + Oxygen <=> 2-Hydroxy-6-oxoocta-2,4,7-trienoate (R05404, EC 1.13.11.2). Catalysed by catechol 2,3-dioxygenase: JL53_03890.
  (S)-3-Hydroxyisobutyrate <=> (S)-Methylmalonate semialdehyde. (S)-3-Hydroxyisobutyrate + NAD+ <=> (S)-Methylmalonate semialdehyde + NADH + H+ (R05066, EC 1.1.1.31). Catalysed by 3-hydroxyisobutyrate dehydrogenase: JL53_05770.
  (S)-Methylmalonate semialdehyde <=> Propanoyl-CoA. (S)-Methylmalonate semialdehyde + CoA + NAD+ <=> Propanoyl-CoA + CO2 + NADH + H+ (R00935, EC 1.2.1.27). Catalysed by malonate-semialdehyde dehydrogenase (acetylating) / methylmalonate-semialdehyde dehydrogenase: JL53_02255.
  2-Methylpropanoyl-CoA <=> [Dihydrolipoyllysine-residue (2-methylpropanoyl)transferase] S-(2-methylpropanoyl)dihydrolipoyllysine. 2-Methylpropanoyl-CoA + Enzyme N6-(dihydrolipoyl)lysine <=> CoA + [Dihydrolipoyllysine-residue (2-methylpropanoyl)transferase] S-(2-methylpropanoyl)dihydrolipoyllysine (R02662, EC 2.3.1.168). Catalysed by 2-oxoisovalerate dehydrogenase E2 component (dihydrolipoyl transacylase): JL53_07650.
  D-Phenylalanine <=> Phenylpyruvate. D-Phenylalanine + 2-Oxoglutarate <=> Phenylpyruvate + D-Glutamate (R01582, EC 2.6.1.21). Catalysed by D-alanine transaminase: JL53_08960.
  2-Phenylacetamide <=> Phenylacetic acid. 2-Phenylacetamide + H2O <=> Phenylacetic acid + Ammonia (R02540, EC 3.5.1.4). Catalysed by amidase: JL53_13950.
  Mandelonitrile <=> Prunasin. Prunasin + H2O <=> Mandelonitrile + D-Glucose (R02558, EC 3.2.1.21). Catalysed by beta-glucosidase: JL53_06325, JL53_08910, JL53_09655; beta-glucosidase: JL53_02215.
  Prunasin <=> Amygdalin. Prunasin + D-Glucose <=> Amygdalin + H2O (R02985, EC 3.2.1.21). Catalysed by beta-glucosidase: JL53_06325, JL53_08910, JL53_09655; beta-glucosidase: JL53_02215.
  Quercetin <=> Isoquercitrin. Isoquercitrin + H2O <=> Quercetin + beta-D-Glucose (R13065, EC 3.2.1.21). Catalysed by beta-glucosidase: JL53_06325, JL53_08910, JL53_09655; beta-glucosidase: JL53_02215.
  Glycerone phosphate <=> Methylglyoxal. Glycerone phosphate <=> Methylglyoxal + Orthophosphate (R01016, EC 4.2.3.3). Catalysed by methylglyoxal synthase: JL53_10620.
  Glycerone phosphate <=> 2-Deoxy-5-keto-D-gluconic acid 6-phosphate. 2-Deoxy-5-keto-D-gluconic acid 6-phosphate <=> 3-Oxopropanoate + Glycerone phosphate (R05378, EC 4.1.2.29). Catalysed by 6-phospho-5-dehydro-2-deoxy-D-gluconate aldolase: JL53_13700.
  2-Deoxy-5-keto-D-gluconic acid 6-phosphate <=> 2-Deoxy-5-keto-D-gluconic acid. 2-Deoxy-5-keto-D-gluconic acid + ATP <=> 2-Deoxy-5-keto-D-gluconic acid 6-phosphate + ADP (R05661, EC 2.7.1.92). Catalysed by 5-dehydro-2-deoxygluconokinase: JL53_02265.
  D-Ribulose 5-phosphate <=> D-Ribitol 5-phosphate. D-Ribitol 5-phosphate + NADP+ <=> D-Ribulose 5-phosphate + NADPH + H+ (R01525, EC 1.1.1.405). Catalysed by ribitol-5-phosphate 2-dehydrogenase (NADP+): JL53_06175.
  GTP <=> Guanosine 3'-diphosphate 5'-triphosphate. ATP + GTP <=> AMP + Guanosine 3'-diphosphate 5'-triphosphate (R00429, EC 2.7.6.5). Catalysed by GTP diphosphokinase / guanosine-3',5'-bis(diphosphate) 3'-diphosphatase: JL53_08450; GTP pyrophosphokinase: JL53_04610, JL53_05580.
  Guanosine 3',5'-bis(diphosphate) <=> GDP. Guanosine 3',5'-bis(diphosphate) + H2O <=> GDP + Diphosphate (R00336, EC 3.1.7.2). Catalysed by GTP diphosphokinase / guanosine-3',5'-bis(diphosphate) 3'-diphosphatase: JL53_08450.
  GDP <=> GTP. GTP + Pyruvate <=> GDP + Phosphoenolpyruvate (R00430, EC 2.7.1.40). Catalysed by pyruvate kinase: JL53_08690.
  Guanine <=> GMP. GMP + Diphosphate <=> Guanine + 5-Phospho-alpha-D-ribose 1-diphosphate (R01229, EC 2.4.2.22, 2.4.2.8). Catalysed by hypoxanthine phosphoribosyltransferase: JL53_01490; xanthine phosphoribosyltransferase: JL53_10500.
  Xanthine <=> Xanthosine 5'-phosphate. Xanthosine 5'-phosphate + Diphosphate <=> Xanthine + 5-Phospho-alpha-D-ribose 1-diphosphate (R02142, EC 2.4.2.22, 2.4.2.8). Catalysed by hypoxanthine phosphoribosyltransferase: JL53_01490; xanthine phosphoribosyltransferase: JL53_10500.
  Xanthosine 5'-phosphate <=> Xanthosine. Xanthosine 5'-phosphate + H2O <=> Xanthosine + Orthophosphate (R02719, EC 3.1.3.5). Catalysed by 5'-nucleotidase: JL53_01115.
  Xanthosine <=> Xanthine. Xanthosine + Orthophosphate <=> Xanthine + alpha-D-Ribose 1-phosphate (R02297, EC 2.4.2.1). Catalysed by purine-nucleoside phosphorylase: JL53_10855; purine-nucleoside phosphorylase: JL53_10350.
  dGTP <=> dGMP. dGTP + H2O <=> dGMP + Diphosphate (R01855, EC 3.6.1.-). Catalysed by XTP/dITP diphosphohydrolase: JL53_06875.
  dGTP <=> Deoxyguanosine. dGTP + H2O <=> Deoxyguanosine + Triphosphate (R01856, EC 3.1.5.1). Catalysed by dGTPase: JL53_14215.
